blankName (saracardoso/Metabolic_Models): Carnitine shuttle (cytosolic)
Organism: Homo sapiens
56 reactions and 3 genes.

reaction | equation | compartment | EC | gene rule | PMID
MAR02591 | CoA + O-acetylcarnitine → acetyl-CoA + L-carnitine | cytosol | 2.3.1.21 | CPT1A or CPT1C or CPT1B | 14598172, 2351134, 6361812, 8132483 Closed in the default model.
MAR00159 | butyryl-CoA + L-carnitine → CoA + O-butanoylcarnitine | cytosol | 2.3.1.21 | CPT1A or CPT1C or CPT1B | 12133002, 4475632, 5810070 Closed in the default model.
MAR02599 | CoA + malonyl-carnitin ⇌ L-carnitine + malonyl-CoA | cytosol | 2.3.1.21 | CPT1A or CPT1C or CPT1B | 1735445, 1988962, 2355017, 6361812, 7892212
MAR02605 | CoA + tridecanoylcarnitine ⇌ L-carnitine + tridecanoyl-CoA | cytosol | 2.3.1.21 | CPT1A or CPT1C or CPT1B | -
MAR02611 | (9E)-tetradecenoyl-CoA + L-carnitine ⇌ CoA + tetradecenoylcarnitine(5) | cytosol | 2.3.1.21 | CPT1A or CPT1C or CPT1B | -
MAR02614 | (7Z)-tetradecenoyl-CoA + L-carnitine ⇌ CoA + tetradecenoylcarnitine(7) | cytosol | 2.3.1.21 | CPT1A or CPT1C or CPT1B | -
MAR02620 | 5-tetradecenoyl-CoA + L-carnitine ⇌ CoA + tetradecenoylcarnitine(9) | cytosol | 2.3.1.21 | CPT1A or CPT1C or CPT1B | -
MAR02623 | CoA + pentadecanoylcarnitine ⇌ L-carnitine + pentadecanoyl-CoA | cytosol | 2.3.1.21 | CPT1A or CPT1C or CPT1B | -
MAR02633 | 7-hexadecenoyl-CoA + L-carnitine ⇌ CoA + hexadecenoylcarnitine(9) | cytosol | 2.3.1.21 | CPT1A or CPT1C or CPT1B | -
MAR02636 | CoA + palmitoleoyl-carnitine ⇌ L-carnitine + palmitoleoyl-CoA | cytosol | 2.3.1.21 | CPT1A or CPT1C or CPT1B | 1735445, 1988962, 2355017, 6361812, 7892212
MAR02642 | CoA + heptadecanoylcarnitine ⇌ heptadecanoyl-CoA + L-carnitine | cytosol | 2.3.1.21 | CPT1A or CPT1C or CPT1B | -
MAR02648 | (10Z)-heptadecenoyl-CoA + L-carnitine ⇌ CoA + heptadecenoylcarnitine(7) | cytosol | 2.3.1.21 | CPT1A or CPT1C or CPT1B | -
MAR02651 | 9-heptadecenoyl-CoA + L-carnitine ⇌ CoA + heptadecenoylcarnitine(8) | cytosol | 2.3.1.21 | CPT1A or CPT1C or CPT1B | -
MAR02657 | (13Z)-octadecenoyl-CoA + L-carnitine → CoA + octadecenoylcarnitine(5) | cytosol | 2.3.1.21 | CPT1A or CPT1C or CPT1B | - Closed in the default model.
MAR02660 | CoA + octadecenoylcarnitine(7) ⇌ cis-vaccenoyl-CoA + L-carnitine | cytosol | 2.3.1.21 | CPT1A or CPT1C or CPT1B | -
MAR02663 | CoA + L-oleoylcarnitine ⇌ L-carnitine + oleoyl-CoA | cytosol | 2.3.1.21 | CPT1A or CPT1C or CPT1B | 1735445, 1988962, 2355017, 6361812, 7892212
MAR02666 | (9E)-octadecenoyl-CoA + L-carnitine ⇌ (9E)-octadecenoylcarnitine + CoA | cytosol | 2.3.1.21 | CPT1A or CPT1C or CPT1B | -
MAR02669 | (7Z)-octadecenoyl-CoA + L-carnitine ⇌ CoA + octadecenoylcarnitine(11) | cytosol | 2.3.1.21 | CPT1A or CPT1C or CPT1B | -
MAR02672 | (6Z,9Z)-octadecadienoyl-CoA + L-carnitine → (6Z,9Z)-octadecadienoylcarnitine + CoA | cytosol | 2.3.1.21 | CPT1A or CPT1C or CPT1B | - Closed in the default model.
MAR02675 | CoA + nonadecanoylcarnitine ⇌ L-carnitine + nonadecanoyl-CoA | cytosol | 2.3.1.21 | CPT1A or CPT1C or CPT1B | -
MAR02678 | CoA + eicosanoylcarnitine ⇌ eicosanoyl-CoA + L-carnitine | cytosol | 2.3.1.21 | CPT1A or CPT1C or CPT1B | -
MAR02681 | (13Z)-eicosenoyl-CoA + L-carnitine ⇌ CoA + eicosenoylcarnitine(7) | cytosol | 2.3.1.21 | CPT1A or CPT1C or CPT1B | -
MAR02684 | (11Z)-eicosenoyl-CoA + L-carnitine ⇌ CoA + eicosenoylcarnitine(9) | cytosol | 2.3.1.21 | CPT1A or CPT1C or CPT1B | -
MAR02687 | 9-eicosenoyl-CoA + L-carnitine ⇌ CoA + eicosenoylcarnitine(11) | cytosol | 2.3.1.21 | CPT1A or CPT1C or CPT1B | -
MAR02690 | (8Z,11Z)-eicosadienoyl-CoA + L-carnitine ⇌ (8Z,11Z)-eicosadienoylcarnitine + CoA | cytosol | 2.3.1.21 | CPT1A or CPT1C or CPT1B | -
MAR02693 | (5Z,8Z,11Z)-eicosatrienoyl-CoA + L-carnitine ⇌ (5Z,8Z,11Z)-eicosatrienoylcarnitine + CoA | cytosol | 2.3.1.21 | CPT1A or CPT1C or CPT1B | -
MAR02699 | CoA + heneicosanoylcarnitine ⇌ heneicosanoyl-CoA + L-carnitine | cytosol | 2.3.1.21 | CPT1A or CPT1C or CPT1B | -
MAR02702 | CoA + docosanoylcarnitine ⇌ docosanoyl-CoA + L-carnitine | cytosol | 2.3.1.21 | CPT1A or CPT1C or CPT1B | -
MAR02705 | (13Z)-docosenoyl-CoA + L-carnitine ⇌ CoA + docosenoylcarnitine | cytosol | 2.3.1.21 | CPT1A or CPT1C or CPT1B | -
MAR02708 | (11Z)-docosenoyl-CoA + L-carnitine ⇌ CoA + docosenoylcarnitine(11) | cytosol | 2.3.1.21 | CPT1A or CPT1C or CPT1B | -
MAR02711 | CoA + octadecatrienoylcarnitine ⇌ L-carnitine + linolenoyl-CoA | cytosol | 2.3.1.21 | CPT1A or CPT1C or CPT1B | -
MAR02714 | (6Z,9Z,12Z,15Z)-octadecatetraenoyl-CoA + L-carnitine → (6Z,9Z,12Z,15Z)-octadecatetraenoylcarnitine + CoA | cytosol | 2.3.1.21 | CPT1A or CPT1C or CPT1B | - Closed in the default model.
MAR02717 | (8Z,11Z,14Z,17Z)-eicosatetraenoyl-CoA + L-carnitine ⇌ (8Z,11Z,14Z,17Z)-eicosatetraenoylcarnitine + CoA | cytosol | 2.3.1.21 | CPT1A or CPT1C or CPT1B | -
MAR02720 | (5Z,8Z,11Z,14Z,17Z)-eicosapentaenoyl-CoA + L-carnitine ⇌ (5Z,8Z,11Z,14Z,17Z)-eicosapentaenoylcarnitine + CoA | cytosol | 2.3.1.21 | CPT1A or CPT1C or CPT1B | -
MAR02726 | (7Z,10Z,13Z,16Z,19Z)-docosapentaenoyl-CoA + L-carnitine ⇌ (7Z,10Z,13Z,16Z,19Z)-docosapentaenoylcarnitine + CoA | cytosol | 2.3.1.21 | CPT1A or CPT1C or CPT1B | -
MAR02730 | (4Z,7Z,10Z,13Z,16Z,19Z)-docosahexaenoyl-CoA + L-carnitine ⇌ CoA + docosahexaenoylcarnitine | cytosol | 2.3.1.21 | CPT1A or CPT1C or CPT1B | -
MAR02733 | (11Z,14Z,17Z)-eicosatrienoyl-CoA + L-carnitine ⇌ (11Z,14Z,17Z)-eicosatrienoylcarnitine + CoA | cytosol | 2.3.1.21 | CPT1A or CPT1C or CPT1B | -
MAR02736 | 13,16,19-docosatrienoyl-CoA + L-carnitine ⇌ 13,16,19-docosatrienoylcarnitine + CoA | cytosol | 2.3.1.21 | CPT1A or CPT1C or CPT1B | -
MAR02739 | 10,13,16,19-docosatetraenoyl-CoA + L-carnitine ⇌ 10,13,16,19-docosatetraenoylcarnitine + CoA | cytosol | 2.3.1.21 | CPT1A or CPT1C or CPT1B | -
MAR02746 | CoA + gamma-linolenoylcarnitine ⇌ gamma-linolenoyl-CoA + L-carnitine | cytosol | 2.3.1.21 | CPT1A or CPT1C or CPT1B | -
MAR02752 | CoA + eicosatrienoylcarnitine ⇌ dihomo-gamma-linolenoyl-CoA + L-carnitine | cytosol | 2.3.1.21 | CPT1A or CPT1C or CPT1B | -
MAR02755 | arachidonyl-carnitine + CoA ⇌ arachidonyl-CoA + L-carnitine | cytosol | 2.3.1.21 | CPT1A or CPT1C or CPT1B | 1735445, 1988962, 2355017, 6361812, 7892212
MAR02759 | (7Z,10Z,13Z,16Z)-docosatetraenoyl-CoA + L-carnitine ⇌ CoA + ocosatetraenoylcarnitine | cytosol | 2.3.1.21 | CPT1A or CPT1C or CPT1B | -
MAR02762 | (4Z,7Z,10Z,13Z,16Z)-docosapentaenoyl-CoA + L-carnitine ⇌ (4Z,7Z,10Z,13Z,16Z)-docosapentaenoylcarnitine + CoA | cytosol | 2.3.1.21 | CPT1A or CPT1C or CPT1B | -
MAR02768 | (11Z,14Z)-eicosadienoyl-CoA + L-carnitine ⇌ CoA + eicosadienoylcarnitine | cytosol | 2.3.1.21 | CPT1A or CPT1C or CPT1B | -
MAR02771 | (13Z,16Z)-docosadienoyl-CoA + L-carnitine ⇌ (13Z,16Z)-docosadienoylcarnitine + CoA + H+ | cytosol | 2.3.1.21 | CPT1A or CPT1C or CPT1B | -
MAR02774 | 10,13,16-docosatrienoyl-CoA + L-carnitine ⇌ 10,13,16-docosatrienoylcarnitine + CoA | cytosol | 2.3.1.21 | CPT1A or CPT1C or CPT1B | -
MAR02877 | 12,15,18,21-tetracosatetraenoyl-CoA + L-carnitine ⇌ 12,15,18,21-tetracosatetraenoylcarnitine + CoA | cytosol | 2.3.1.21 | CPT1A or CPT1C or CPT1B | -
MAR03032 | CoA + L-octanoylcarnitine ⇌ L-carnitine + octanoyl-CoA | cytosol | 2.3.1.21 | CPT1A or CPT1C or CPT1B | 1735445, 1988962, 2355017, 6361812, 7892212
MAR03521 | 4(R),8-dimethyl-nonanoyl-CoA + L-carnitine ⇌ 4,8-dimethylnonanoylcarnitine + CoA | cytosol | - | - | -
MAR02594 | CoA + O-propanoylcarnitine → L-carnitine + propanoyl-CoA | cytosol | 2.3.1.21 | CPT1A or CPT1C or CPT1B | 12133002, 4475632, 5810070 Closed in the default model.
MAR02602 | CoA + dodecanoylcarnitine → lauroyl-CoA + L-carnitine | cytosol | 2.3.1.21 | CPT1A or CPT1C or CPT1B | - Closed in the default model.
MAR02608 | CoA + tetradecanoylcarnitine → L-carnitine + myristoyl-CoA | cytosol | 2.3.1.21 | CPT1A or CPT1C or CPT1B | - Closed in the default model.
MAR02626 | CoA + L-palmitoylcarnitine → L-carnitine + palmitoyl-CoA | cytosol | 2.3.1.21 | CPT1A or CPT1C or CPT1B | 1735445, 1988962, 2355017, 6361812, 7892212, 14517221, 9691089, 11790793, 14711372, 11356169, 9344464 Closed in the default model.
MAR02654 | CoA + stearoylcarnitine → L-carnitine + stearoyl-CoA | cytosol | 2.3.1.21 | CPT1A or CPT1C or CPT1B | - Closed in the default model.
MAR02742 | CoA + linoleic-carnitine → L-carnitine + linoleoyl-CoA | cytosol | 2.3.1.21 | CPT1A or CPT1C or CPT1B | 1735445, 1988962, 2355017, 6361812, 7892212 Closed in the default model.

Genes: CPT1A, CPT1C, CPT1B